Path2Models BMID000000142406: genome-scale metabolic model of Escherichia coli (strain ATCC 33849 / DSM 4235 / NCIB 12045 / K12 / DH1)
Generated automatically from KEGG and MetaCyc with the SuBliMinaL Toolbox for the Path2Models project (PMID 24180668). The file also holds 1908 placeholder transport steps without genes, one for each metabolite, which are not listed.

The model has 2062 reactions, 3758 metabolites and 1977 genes. Metabolites by compartment: intracellular 1863, extracellular 1862, biomass 33.
The model assigns no subsystems; reactions are grouped by the KEGG pathway of their KEGG reaction, so a group may be only a fragment of its pathway. Arrows are two-way because the pipeline did not curate directions.

Subsystems (reactions, genes):
- Reactions with no subsystem: 688, 645
- Purine metabolism: 110, 150
- Pyrimidine metabolism: 90, 93
- Arginine and proline metabolism: 57, 92
- Amino sugar and nucleotide sugar metabolism: 48, 66
- Glycolysis / Gluconeogenesis: 47, 88
- Pyruvate metabolism: 46, 95
- Fatty acid biosynthesis: 43, 12
- Glyoxylate and dicarboxylate metabolism: 39, 82
- Glycine, serine and threonine metabolism: 38, 71
- Cysteine and methionine metabolism: 38, 46
- Porphyrin and chlorophyll metabolism: 36, 46
- Galactose metabolism: 35, 44
- Fatty acid degradation: 35, 20
- Fructose and mannose metabolism: 34, 62
- Starch and sucrose metabolism: 34, 44
- Alanine, aspartate and glutamate metabolism: 33, 66
- Phenylalanine, tyrosine and tryptophan biosynthesis: 33, 42
- Phenylalanine metabolism: 32, 49
- Pentose phosphate pathway: 31, 69
- Ubiquinone and other terpenoid-quinone biosynthesis: 31, 33
- Carbon fixation pathways in prokaryotes: 30, 87
- Glycerophospholipid metabolism: 30, 46
- Methane metabolism: 29, 87
- Folate biosynthesis: 29, 31
- Pentose and glucuronate interconversions: 27, 45
- Citrate cycle (TCA cycle): 26, 50
- One carbon pool by folate: 26, 25
- Fatty acid elongation: 25, 11
- Valine, leucine and isoleucine biosynthesis: 24, 29
- Vitamin B6 metabolism: 24, 19
- Pantothenate and CoA biosynthesis: 23, 47
- Aminoacyl-tRNA biosynthesis: 23, 52
- Glutathione metabolism: 22, 33
- Butanoate metabolism: 22, 52
- Propanoate metabolism: 21, 39
- Nitrogen metabolism: 21, 48
- Lipopolysaccharide biosynthesis: 21, 27
- Carbon fixation in photosynthetic organisms: 20, 50
- Nicotinate and nicotinamide metabolism: 20, 30
- Valine, leucine and isoleucine degradation: 19, 19
- Biotin metabolism: 17, 17
- Benzoate degradation: 16, 27
- Terpenoid backbone biosynthesis: 16, 22
- Lysine biosynthesis: 16, 32
- Ascorbate and aldarate metabolism: 15, 32
- Sulfur metabolism: 15, 25
- Glycerolipid metabolism: 14, 21
- Peptidoglycan biosynthesis: 14, 24
- Selenocompound metabolism: 14, 23
- Thiamine metabolism: 13, 16
- Riboflavin metabolism: 13, 18
- Lysine degradation: 11, 12
- beta-Alanine metabolism: 11, 20
- Biosynthesis of unsaturated fatty acids: 10, 10
- Cyanoamino acid metabolism: 10, 12
- Histidine metabolism: 10, 15
- Dioxin degradation: 9, 17
- Tyrosine metabolism: 8, 10
- Chlorocyclohexane and chlorobenzene degradation: 8, 4
- Taurine and hypotaurine metabolism: 8, 17
- D-Glutamine and D-glutamate metabolism: 7, 22
- Xylene degradation: 7, 16
- Streptomycin biosynthesis: 7, 15
- Polyketide sugar unit biosynthesis: 7, 13
- Tryptophan metabolism: 6, 11
- Aminobenzoate degradation: 6, 11
- Phosphonate and phosphinate metabolism: 6, 9
- Lipoic acid metabolism: 6, 4
- Inositol phosphate metabolism: 5, 7
- C5-Branched dibasic acid metabolism: 5, 14
- Tropane, piperidine and pyridine alkaloid biosynthesis: 5, 8
- alpha-Linolenic acid metabolism: 5, 4
- Geraniol degradation: 4, 4
- Ether lipid metabolism: 4, 1
- Arachidonic acid metabolism: 4, 4
- Sphingolipid metabolism: 4, 3
- Toluene degradation: 4, 4
- Chloroalkane and chloroalkene degradation: 4, 6
- Nitrotoluene degradation: 4, 7
- Phenylpropanoid biosynthesis: 4, 2
- Atrazine degradation: 4, 2
- Biosynthesis of siderophore group nonribosomal peptides: 3, 8
- Glucosinolate biosynthesis: 3, 4
- Isoquinoline alkaloid biosynthesis: 3, 4
- Butirosin and neomycin biosynthesis: 3, 5
- Retinol metabolism: 3, 4
- Novobiocin biosynthesis: 2, 4
- Caprolactam degradation: 2, 5
- Fluorobenzoate degradation: 2, 1
- D-Alanine metabolism: 2, 14
- Naphthalene degradation: 2, 4
- Ethylbenzene degradation: 2, 3
- Limonene and pinene degradation: 2, 3
- Synthesis and degradation of ketone bodies: 1, 2
- Styrene degradation: 1, 2
- Benzoxazinoid biosynthesis: 1, 2
- Biosynthesis of vancomycin group antibiotics: 1, 4
- Tetracycline biosynthesis: 1, 4
- Aflatoxin biosynthesis: 1, 4
- Biosynthesis of type II polyketide products: 1, 2
- Linoleic acid metabolism: 1, 1
- Zeatin biosynthesis: 1, 1
- Glycosaminoglycan degradation: 1, 1
- Penicillin and cephalosporin biosynthesis: 1, 1
- Biosynthesis of ansamycins: 1, 2
- Polycyclic aromatic hydrocarbon degradation: 1, 0

Biomass reaction BIOMASS_REACTION: glycine + L-tyrosine zwitterion + L-aspartate(1-) + L-lysinium(1+) + L-threonine zwitterion + L-isoleucine zwitterion + L-leucine zwitterion + L-valine zwitterion + L-argininium(1+) + L-asparagine zwitterion + glutamate(1-) + L-glutamine zwitterion + L-proline + L-histidine zwitterion + L-alanine zwitterion + L-serine + L-cysteine zwitterion + L-methionine zwitterion + L-phenylalanine + L-tryptophan zwitterion + AMP + GMP(3-) + CMP + UMP(2-) + dAMP + dGMP(2-) + dCMP(2-) + dTMP + glycogen + ATP => ADP + phosphate + biomass